Geobacillus_kaustophilus_HTA426_SEED_model (yw595/SEED): Coenzyme A Biosynthesis
Organism: Geobacillus kaustophilus HTA426
10 reactions and 10 genes.

reaction | equation | compartment | EC | gene rule | PMID
5,10-Methylenetetrahydrofolate:3-methyl-2-oxobutanoate | H2O + 3-Methyl-2-oxobutanoate + 5-10-Methylenetetrahydrofolate <-> Tetrahydrofolate + 2-Dehydropantoate | cytosol | 2.1.2.11 | peg.1143 | -
(R)-Pantoate:NADP+ 2-oxidoreductase | NADP + Pantoate <-> NADPH + H+ + 2-Dehydropantoate | cytosol | 1.1.1.169 | (peg.2129) or (peg.2320) or (peg.2814) | -
L-Aspartate 1-carboxy-lyase | L-Aspartate + H+ -> CO2 + beta-Alanine | cytosol | 4.1.1.15 | peg.1141 | -
(R)-Pantoate:beta-alanine ligase (AMP-forming) | ATP + beta-Alanine + Pantoate -> PPi + AMP + PAN | cytosol | 6.3.2.1 | peg.1142 | -
ATP:pantothenate 4'-phosphotransferase | ATP + PAN <-> ADP + 4-phosphopantothenate | cytosol | 2.7.1.33 | peg.89 | -
phosphopantothenate-cysteine ligase | CTP + L-Cysteine + 4-phosphopantothenate -> PPi + CMP + (R)-4'-Phosphopantothenoyl-L-cysteine | cytosol | 6.3.2.5 | peg.2232 | -
N-[(R)-4'-Phosphopantothenoyl]-L-cysteine carboxy-lyase | H+ + (R)-4'-Phosphopantothenoyl-L-cysteine -> CO2 + Phosphopantetheine | cytosol | 4.1.1.36 | peg.2232 | -
ATP:pantetheine-4'-phosphate adenylyltransferase | ATP + Phosphopantetheine <-> PPi + Dephospho-CoA | cytosol | 2.7.7.3 | peg.2079 | -
ATP:dephospho-CoA 3'-phosphotransferase | ATP + Dephospho-CoA -> ADP + CoA | cytosol | 2.7.1.24 | peg.2882 | -
(R)-4'-Phosphopantothenate:L-cysteine ligase | ATP + L-Cysteine + 4-phosphopantothenate -> PPi + AMP + (R)-4'-Phosphopantothenoyl-L-cysteine | cytosol | 6.3.2.5 | peg.2232 | -